FNEB6-bin-10 (celawson87/reverseEcology): Riboflavin metabolism
Organism: an organism or community that the file does not name
8 reactions and 7 genes.
The model file names no subsystems; reactions are grouped by the subsystem or pathway that their identifiers have in BiGG, VMH, KEGG or MetaCyc, so a group may be only a fragment of its pathway.

1. D ribulose 5 phosphate formate lyase L 3 4 dihydroxybutan 2 one 4 phosphate forming (rxn05040_c), EC 4.1.99.12
   D-Ribulose5-phosphate -> Formate + H+ + 3-4-dihydroxy-2-butanone4-phosphate  (cytosol)
   Genes: FNEB6-bin-10_CDS_10129 and FNEB6-bin-10_CDS_10129

2. 5 amino 6 D ribitylaminouracil butanedionetransferase (rxn03080_c), EC 2.5.1.78
   4--1-D-Ribitylamino-5-aminouracil + 3-4-dihydroxy-2-butanone4-phosphate <-> 2 H2O + Phosphate + H+ + 6-7-Dimethyl-8--1-D-ribityllumazine  (cytosol)
   Genes: FNEB6-bin-10_CDS_809 or FNEB6-bin-10_CDS_13684

3. 6 7 Dimethyl 8 1 D ribityllumazine 6 7 dimethyl 8 1 D ribityllumazine 2 3 butanediyltransferase (rxn00048_c), EC 2.5.1.9
   H+ + 2 6-7-Dimethyl-8--1-D-ribityllumazine -> Riboflavin + 4--1-D-Ribitylamino-5-aminouracil  (cytosol)
   Genes: FNEB6-bin-10_CDS_13685

4. ATP:riboflavin 5'-phosphotransferase (rxn00392_c), EC 2.7.1.26
   ATP + Riboflavin <-> ADP + FMN + H+  (cytosol)
   Genes: FNEB6-bin-10_CDS_10185 and FNEB6-bin-10_CDS_10185

5. ATP:FMN adenylyltransferase (rxn00122_c), EC 2.7.7.2
   ATP + FMN -> PPi + FAD  (cytosol)
   Genes: FNEB6-bin-10_CDS_10185 and FNEB6-bin-10_CDS_10185

6. GTP 7 8 8 9 dihydrolase diphosphate forming (rxn00300_c), EC 3.5.4.25
   3 H2O + GTP -> PPi + Formate + 3 H+ + 2,5-Diamino-6-(5'-phosphoribosylamino)-4-pyrimidineone  (cytosol)
   Genes: FNEB6-bin-10_CDS_10129

7. 2 5 Diamino 6 hydroxy 4 5 phosphoribosylamino pyrimidine 2 aminohydrolase (rxn02475_c), EC 3.5.4.26
   H2O + H+ + 2,5-Diamino-6-(5'-phosphoribosylamino)-4-pyrimidineone -> NH3 + 5-Amino-6--5-phosphoribosylaminouracil  (cytosol)
   Genes: (FNEB6-bin-10_CDS_13686 and FNEB6-bin-10_CDS_13686) or FNEB6-bin-10_CDS_12101

8. 5-amino-6-(5-phosphoribitylamino)uracil:NADP+ 1'-oxidoreductase (rxn02474_c), EC 1.1.1.193
   NADP + 5-Amino-6--5-phosphoribitylaminouracil <-> NADPH + H+ + 5-Amino-6--5-phosphoribosylaminouracil  (cytosol)
   Genes: FNEB6-bin-10_CDS_13686 or FNEB6-bin-10_CDS_13686

Genes: FNEB6-bin-10_CDS_10129, FNEB6-bin-10_CDS_10185, FNEB6-bin-10_CDS_809, FNEB6-bin-10_CDS_13684, FNEB6-bin-10_CDS_13685, FNEB6-bin-10_CDS_13686, FNEB6-bin-10_CDS_12101